BiGGr 562_22334: Tyrosine, Tryptophan, and Phenylalanine Metabolism
Organism: Escherichia coli (genome 562.22334)
24 reactions and 24 genes.
The model file names no subsystems; reactions are grouped by the subsystem or pathway that their identifiers have in BiGG, VMH, KEGG or MetaCyc, so a group may be only a fragment of its pathway.

1. 3-deoxy-D-arabino-heptulosonate 7-phosphate synthetase (DDPA), EC 2.5.1.54
   D-erythrose 4-phosphate(2-) + H2O + phosphonatoenolpyruvate -> 7-phospho-2-dehydro-3-deoxy-D-arabino-heptonate + phosphate  (cytosol)
   Genes: ECAIKINI_01437 or ECAIKINI_04095 or ECAIKINI_00529

2. 3-dehydroquinate synthase (DHQS), EC 4.2.3.4
   7-phospho-2-dehydro-3-deoxy-D-arabino-heptonate -> 3-dehydroquinate + phosphate  (cytosol)
   Genes: ECAIKINI_02256

3. 3-dehydroquinate dehydratase, irreversible (DHQTi), EC 4.2.1.10
   3-dehydroquinate -> 3-dehydroshikimate + H2O  (cytosol)
   Genes: ECAIKINI_00517

4. shikimate dehydrogenase (SHK3Dr), EC 1.1.1.25, 1.1.1.282
   3-dehydroshikimate + hydron + NADPH(4-) <-> NADP(3-) + shikimate  (cytosol)
   Genes: ECAIKINI_02162 or ECAIKINI_00516

5. Quinate dehydrogenase (NADP) (QUINDHyi)
   NADP(3-) + (-)-quinic acid -> 3-dehydroquinate + 2 hydron + NADPH(4-)  (cytosol)
   Genes: ECAIKINI_00516

6. indole-3-glycerol-phosphate synthase (IGPS), EC 4.1.1.48
   1-(2-carboxylatophenylamino)-1-deoxy-D-ribulose 5-phosphate(3-) + hydron -> (1S,2R)-1-C-(indol-3-yl)glycerol 3-phosphate(2-) + CO2 + H2O  (cytosol)
   Genes: ECAIKINI_00019

7. tryptophan synthase (indoleglycerol phosphate) (TRPS3), EC 4.1.2.8, 4.2.1.20
   (1S,2R)-1-C-(indol-3-yl)glycerol 3-phosphate(2-) -> glyceraldehyde 3-phosphate(2-) + 3H-indole  (cytosol)
   Genes: ECAIKINI_00017 and ECAIKINI_00018

8. Tryptophanase (L-tryptophan) (TRPAS2), EC 4.1.99.1
   H2O + L-tryptophan zwitterion <-> 3H-indole + ammonium + pyruvate  (cytosol)
   Genes: ECAIKINI_02644

9. tryptophan synthase (indole) (TRPS2), EC 4.2.1.122, 4.2.1.20
   3H-indole + L-serine -> H2O + L-tryptophan zwitterion  (cytosol)
   Genes: ECAIKINI_00017 and ECAIKINI_00018

10. tryptophan synthase (indoleglycerol phosphate) (TRPS1), EC 4.2.1.20
   (1S,2R)-1-C-(indol-3-yl)glycerol 3-phosphate(2-) + L-serine -> glyceraldehyde 3-phosphate(2-) + H2O + L-tryptophan zwitterion  (cytosol)
   Genes: ECAIKINI_00017 and ECAIKINI_00018

11. prephenate dehydratase (PPNDH), EC 4.2.1.51, 4.2.1.91
   hydron + prephenate(2-) -> CO2 + H2O + keto-phenylpyruvate  (cytosol)
   Genes: ECAIKINI_01435

12. phenylalanine transaminase (PHETA1), EC 2.6.1.1, 2.6.1.5, 2.6.1.57
   2-oxoglutarate(2-) + L-phenylalanine zwitterion <-> L-glutamate(1-) + keto-phenylpyruvate  (cytosol)
   Genes: ECAIKINI_03006 or ECAIKINI_04314 or ECAIKINI_02703

13. tyrosine transaminase (TYRTA), EC 2.6.1.1, 2.6.1.5, 2.6.1.57
   2-oxoglutarate(2-) + L-tyrosine <-> 3-(4-hydroxyphenyl)pyruvate + L-glutamate(1-)  (cytosol)
   Genes: ECAIKINI_03006 or ECAIKINI_04314 or ECAIKINI_02703

14. shikimate kinase (SHKK), EC 2.7.1.71
   ATP(4-) + shikimate -> ADP(3-) + hydron + 3-phosphonatoshikimate(3-)  (cytosol)
   Genes: ECAIKINI_02257 or ECAIKINI_03738

15. 3-phosphoshikimate 1-carboxyvinyltransferase (PSCVT), EC 2.5.1.19
   phosphonatoenolpyruvate + 3-phosphonatoshikimate(3-) <-> 5-O-(1-carboxylatovinyl)-3-phosphonatoshikimate + phosphate  (cytosol)
   Genes: ECAIKINI_04294

16. chorismate synthase (CHORS), EC 4.2.3.5
   5-O-(1-carboxylatovinyl)-3-phosphonatoshikimate -> chorismate(2-) + phosphate  (cytosol)
   Genes: ECAIKINI_01180

17. anthranilate synthase (ANS), EC 4.1.3.27
   chorismate(2-) + L-glutamine -> anthranilate + L-glutamate(1-) + hydron + pyruvate  (cytosol)
   Genes: ECAIKINI_00020 and ECAIKINI_00021

18. anthranilate phosphoribosyltransferase (ANPRT), EC 2.4.2.18
   anthranilate + 5-O-phosphonato-alpha-D-ribofuranosyl diphosphate(5-) -> diphosphate(3-) + N-(5-phosphonato-beta-D-ribosyl)anthranilate  (cytosol)
   Genes: ECAIKINI_00020

19. phosphoribosylanthranilate isomerase (irreversible) (PRAIi), EC 5.3.1.24
   N-(5-phosphonato-beta-D-ribosyl)anthranilate -> 1-(2-carboxylatophenylamino)-1-deoxy-D-ribulose 5-phosphate(3-)  (cytosol)
   Genes: ECAIKINI_00019

20. acetyl-CoA:anthranilate acetyltransferase (ACANTHAT)
   acetyl-CoA(4-) + anthranilate -> N-acetylanthranilate + coenzyme A(4-)  (cytosol)
   Genes: ECAIKINI_00271

21. chorismate mutase (CHORM), EC 5.4.99.5
   chorismate(2-) -> prephenate(2-)  (cytosol)
   Genes: ECAIKINI_01435 or ECAIKINI_01436

22. prephenate dehydrogenase (PPND), EC 1.3.1.12
   NAD(1-) + prephenate(2-) -> 3-(4-hydroxyphenyl)pyruvate + CO2 + NADH(2-)  (cytosol)
   Genes: ECAIKINI_01436

23. phospho-L-tyrosine phosphatase (periplasmic) (TYRPpp)
   H2O + O(4)-phosphonatotyrosine(2-) -> phosphate + L-tyrosine  (periplasm)
   Genes: ECAIKINI_03008

24. Quinate dehydrogenase (QUINDH), EC 1.1.1.24, 1.1.1.282
   NAD(1-) + (-)-quinic acid -> 3-dehydroquinate + 2 hydron + NADH(2-)  (cytosol)
   Genes: ECAIKINI_00516

Genes: ECAIKINI_02162, ECAIKINI_00516, ECAIKINI_02644, ECAIKINI_00017, ECAIKINI_00018, ECAIKINI_04294, ECAIKINI_00020, ECAIKINI_00021, ECAIKINI_01435, ECAIKINI_01436, ECAIKINI_01180, ECAIKINI_00019, ECAIKINI_00517, ECAIKINI_01437, ECAIKINI_04095, ECAIKINI_00529, ECAIKINI_03006, ECAIKINI_04314, ECAIKINI_02703, ECAIKINI_00271, ECAIKINI_03008, ECAIKINI_02257, ECAIKINI_03738, ECAIKINI_02256